Monobactam biosynthesis - Mycobacterium tuberculosis CCDC5180
KEGG pathway mtl00261
Organism: Mycobacterium tuberculosis CCDC5180 (Prokaryotes > Bacteria > Actinomycetota > Mycobacterium)
The steps and any description are KEGG's general ones. This genome's genes are matched to them by orthology.
Class: Metabolism > Biosynthesis of other secondary metabolites

Reactions
* L-Aspartate => 4-Phospho-L-aspartate. ATP + L-Aspartate <=> ADP + 4-Phospho-L-aspartate (R00480, EC 2.7.2.4). Catalysed by aspartate kinase: CCDC5180_3392.
* Sulfate => Adenylyl sulfate. ATP + Sulfate <=> Diphosphate + Adenylyl sulfate (R00529, EC 2.7.7.4). Catalysed by bifunctional enzyme CysN/CysC: CCDC5180_1181; sulfate adenylyltransferase subunit 2: CCDC5180_1180.
* Pyruvate + L-Aspartate 4-semialdehyde => (2S,4S)-4-Hydroxy-2,3,4,5-tetrahydrodipicolinate. L-Aspartate 4-semialdehyde + Pyruvate <=> (2S,4S)-4-Hydroxy-2,3,4,5-tetrahydrodipicolinate + H2O (R10147, EC 4.3.3.7). Catalysed by 4-hydroxy-tetrahydrodipicolinate synthase: CCDC5180_2497.
* (2S,4S)-4-Hydroxy-2,3,4,5-tetrahydrodipicolinate => 2,3,4,5-Tetrahydrodipicolinate. 2,3,4,5-Tetrahydrodipicolinate + NAD+ + H2O <=> (2S,4S)-4-Hydroxy-2,3,4,5-tetrahydrodipicolinate + NADH + H+ (R04198, EC 1.17.1.8). Catalysed by 4-hydroxy-tetrahydrodipicolinate reductase: CCDC5180_2513.
* (2S,4S)-4-Hydroxy-2,3,4,5-tetrahydrodipicolinate => 2,3,4,5-Tetrahydrodipicolinate. 2,3,4,5-Tetrahydrodipicolinate + NADP+ + H2O <=> (2S,4S)-4-Hydroxy-2,3,4,5-tetrahydrodipicolinate + NADPH + H+ (R04199, EC 1.17.1.8). Catalysed by 4-hydroxy-tetrahydrodipicolinate reductase: CCDC5180_2513.

Other genes on the map
* CCDC5180_3391: aspartate-semialdehyde dehydrogenase [K00133; EC 1.2.1.11]
